Urea cycle in Salmonella enterica subsp enterica serovar Newport str CVM 35188
Subsystem of AGORA2 Salmonella enterica subsp enterica serovar Newport str CVM 35188, a genome-scale metabolic model of Salmonella enterica subsp enterica serovar Newport str CVM 35188, version 2.01. It holds 8 reactions and 21 genes.

reaction | equation | compartment | EC | gene rule | PMID
ACGS: N-acetylglutamate synthase | Acetyl-CoA + L-glutamate -> N-acetyl-L-glutamate(2-) + CoA + H+ | cytosol | 2.3.1.1 | 789646.3.567_1.peg | -
ACODAr: Acetylornithine deacetylase, reversible | N(2)-acetyl-L-ornithine + H2O <-> Acetate + Ornithine | cytosol | 3.5.1.14, 3.5.1.16 | 789646.3.2096_14.peg or 789646.3.2480_10.peg or 789646.3.2999_8.peg | -
GLYAMDTRc: Glycine Amidinotransferase, Cytosolic | L-arginine + Glycine <-> guanidinoacetic acid + Ornithine | cytosol | 2.1.4.1 | SEEN188_RS32235 or WP_001072435.1 or SEEN188_RS41435 or SEEN188_RS28085 or WP_000130175.1 | -
OCBT: ornithine carbamoyltransferase | Carbamoyl phosphate + Ornithine <-> L-citrulline + H+ + phosphate | cytosol | 2.1.3.3 | 789646.3.736_21.peg or 789646.3.742_21.peg | -
ORNDC: Ornithine Decarboxylase | H+ + Ornithine -> CO2 + Putrescine | cytosol | 4.1.1.17 | (WP_000839738.1 or WP_001292402.1 or SEEN188_RS38275 or SEEN188_RS25940) or (WP_000056596.1 or SEEN188_RS26450 or WP_000132306.1 or SEEN188_RS41995) | -
SPMS: Spermidine Synthase | S-Adenosylmethioninamine + Putrescine -> 5-Methylthioadenosine + H+ + Spermidine | cytosol | 2.5.1.16 | SEEN188_RS32890 | -
AGPR: N-acetyl-g-glutamyl-phosphate reductase | 2-acetamido-5-oxopentanoate + NADP+ + phosphate <-> N-acetyl-L-gamma-glutamyl phosphate(3-) + H+ + NADPH | cytosol | 1.2.1.38 | 789646.3.1768.peg | -
G5SADs: L-Glutamate 5-Semialdehyde Dehydratase (Spontaneous) | L-Glutamate 5-semialdehyde -> 1-Pyrroline-5-carboxylate + H2O + H+ | cytosol | - | - | -

Genes: 789646.3.567_1.peg, 789646.3.2096_14.peg, 789646.3.2480_10.peg, 789646.3.2999_8.peg, 789646.3.1768.peg, SEEN188_RS32235, WP_001072435.1, SEEN188_RS41435, SEEN188_RS28085, WP_000130175.1, 789646.3.736_21.peg, 789646.3.742_21.peg, WP_000839738.1, WP_001292402.1, SEEN188_RS38275, SEEN188_RS25940, WP_000056596.1, SEEN188_RS26450, WP_000132306.1, SEEN188_RS41995, SEEN188_RS32890